One subsystem of C_acetobutylicum (DriesClose/Validation-PaRMMoSaHN), a genome-scale metabolic model of an organism or community that the file does not name: 3 reactions and 4 genes.

reaction | equation | compartment | EC | gene rule | PMID
Acetyl-CoA:acetyl-CoA C-acetyltransferase | 2 Acetyl-CoA ⇌ CoA + Acetoacetyl-CoA | cytosol | 2.3.1.16, 2.3.1.9 | BCPNCO_14705 or BCPNCO_19510 | -
Butanoyl-CoA:acetoacetate CoA-transferase | Butyryl-CoA + Acetoacetate ⇌ Acetoacetyl-CoA + Butyrate | cytosol | 2.8.3.9 | BCPNCO_19940 and BCPNCO_19945 | -
butanoyl-CoA:acetyl-CoA C-butanoyltransferase | Acetyl-CoA + Butyryl-CoA ⇌ CoA + 3-Oxohexanoyl-CoA | cytosol | 2.3.1.9, 2.3.1.16 | BCPNCO_14705 or BCPNCO_19510 | -

Genes: BCPNCO_14705, BCPNCO_19510, BCPNCO_19940, BCPNCO_19945

Subsystem: acetoacetate degradation (to acetyl CoA)